Phenylalanine, tyrosine and tryptophan biosynthesis in Gardnerella vaginalis
Subsystem of 2702.170 (emmamglass/Gardnerella_Pangenome), a genome-scale metabolic model of Gardnerella vaginalis. It holds 13 reactions and 14 genes.
The model file names no subsystems; reactions are grouped by the subsystem or pathway that their identifiers have in BiGG, VMH, KEGG or MetaCyc, so a group may be only a fragment of its pathway.
The model names genes by KEGG entries, such as gvg:HMPREF0421_20764. These are probably homologs, not this organism's own genes.

- Shikimate + NADP <=> 3-Dehydroshikimate + NADPH + H+ in the cytosol. Shikimate 5-Dehydrogenase (EC 1.1.1.25, 1.1.1.282), encoded by gvg:HMPREF0421_20764.
- 5-Dehydroquinate <=> H2O + 3-Dehydroshikimate in the cytosol. 3-DEHYDROQUINATE-DEHYDRATASE-RXN (EC 4.2.1.10), encoded by gvh:HMPREF9231_0451.
- Pretyrosine + H+ => H2O + CO2 + L-Phenylalanine in the cytosol. L-Arogenate hydro-lyase (decarboxylating) (EC 4.2.1.51, 4.2.1.91), encoded by bbay:A4V04_08065 or vbr:A6E01_16510 or exm:U719_06275 or gvg:HMPREF0421_21122.
- Anthranilate + PRPP => PPi + H+ + N-5-phosphoribosyl-anthranilate in the cytosol. ANPRT (EC 2.4.2.18), encoded by daa:AKL17_1428.
- N-5-phosphoribosyl-anthranilate <=> 1-(2-carboxyphenylamino)-1-deoxyribulose 5-phosphate in the cytosol. Pra Isomerase (EC 5.3.1.24), encoded by arf:AR1Y2_1678.
- ATP + Shikimate <=> 3-phosphoshikimate + ADP + H+ in the cytosol. ATP:shikimate 3-phosphotransferase (EC 2.7.1.71), encoded by gvg:HMPREF0421_21086.
- Phosphoenolpyruvate + 3-phosphoshikimate => Phosphate + 5-O--1-Carboxyvinyl-3-phosphoshikimate in the cytosol. 3-Phosphoshikimate 1-Carboxyvinyltransferase (EC 2.5.1.19), encoded by gvg:HMPREF0421_20573.
- 5-O--1-Carboxyvinyl-3-phosphoshikimate => Chorismate + Phosphate in the cytosol. Chorismate Synthase (EC 4.2.3.5), encoded by gvh:HMPREF9231_0449.
- Chorismate => Prephenate in the cytosol. Chorismate Mutase (EC 5.4.99.5), encoded by gvh:HMPREF9231_1339 or gvg:HMPREF0421_21122.
- Prephenate + H+ => H2O + CO2 + Phenylpyruvate in the cytosol. Prephenate Dehydratase (EC 4.2.1.51, 4.2.1.91), encoded by bbay:A4V04_08065 or vbr:A6E01_16510 or exm:U719_06275 or gvg:HMPREF0421_21122.
- NAD + Prephenate => NADH + CO2 + p-hydroxyphenylpyruvate in the cytosol. Prephenate Dehydrogenase (EC 1.3.1.12), encoded by gvh:HMPREF9231_0416.
- H2O + Phosphoenolpyruvate + D-Erythrose4-phosphate => Phosphate + DAHP in the cytosol. Dahpsyn-Rxn.N (EC 2.5.1.54, 4.1.2.15), encoded by gvg:HMPREF0421_20347.
- DAHP => Phosphate + 5-Dehydroquinate in the cytosol. 3-Dehydroquinate-Synthase-Rxn.D (EC 4.2.3.4), encoded by gvg:HMPREF0421_21086.

Genes: gvg:HMPREF0421_20764, bbay:A4V04_08065, vbr:A6E01_16510, exm:U719_06275, gvg:HMPREF0421_21122, arf:AR1Y2_1678, gvh:HMPREF9231_0416, gvh:HMPREF9231_0449, daa:AKL17_1428, gvh:HMPREF9231_1339, gvh:HMPREF9231_0451, gvg:HMPREF0421_21086, gvg:HMPREF0421_20573, gvg:HMPREF0421_20347